(4Z,7Z,10Z,13Z,16Z)-docosapentaenoate biosynthesis (6-desaturase) in an organism or community that the file does not name
Subsystem of filtered-Reactions.tbl (DriesClose/Validation-PaRMMoSaHN), a genome-scale metabolic model of an organism or community that the file does not name. It holds 24 reactions and 4 genes.

- CoA + 3-Oxoadipyl-CoA -> Acetyl-CoA + Succinyl-CoA in the cytosol. Succinyl-CoA:acetyl-CoA C-acyltransferase (EC 2.3.1.9, 2.3.1.16), encoded by NOEMGP_10645 or NOEMGP_14215 or NOEMGP_15040.
- Acetyl-CoA + Propionyl-CoA <-> CoA + 2-Methylacetoacetyl-CoA in the cytosol. acetyl-CoA:propanoyl-CoA 2-C-acetyltransferase (EC 2.3.1.9, 2.3.1.16), encoded by NOEMGP_10645 or NOEMGP_14215 or NOEMGP_15040.
- Acetyl-CoA + Butyryl-CoA <-> CoA + 3-Oxohexanoyl-CoA in the cytosol. butanoyl-CoA:acetyl-CoA C-butanoyltransferase (EC 2.3.1.9, 2.3.1.16), encoded by NOEMGP_10645 or NOEMGP_14215 or NOEMGP_15040.
- Acetyl-CoA + Octanoyl-CoA <-> CoA + 3-Oxodecanoyl-CoA in the cytosol. Octanoyl-CoA:acetyl-CoA C-acyltransferase (EC 2.3.1.9, 2.3.1.16), encoded by NOEMGP_10645 or NOEMGP_14215 or NOEMGP_15040.
- Acetyl-CoA + Myristoyl-CoA <-> CoA + 3-Oxopalmitoyl-CoA in the cytosol. myristoyl-CoA:acetylCoA C-myristoyltransferase (EC 2.3.1.9, 2.3.1.16), encoded by NOEMGP_10645 or NOEMGP_14215 or NOEMGP_15040.
- Acetyl-CoA + Decanoyl-CoA <-> CoA + 3-Oxododecanoyl-CoA in the cytosol. Decanoyl-CoA:acetyl-CoA C-acyltransferase (EC 2.3.1.9, 2.3.1.16), encoded by NOEMGP_10645 or NOEMGP_14215 or NOEMGP_15040.
- Acetyl-CoA + Hexanoyl-CoA <-> CoA + 3-Oxooctanoyl-CoA in the cytosol. Hexanoyl-CoA:acetyl-CoA C-acyltransferase (EC 2.3.1.9, 2.3.1.16), encoded by NOEMGP_10645 or NOEMGP_14215 or NOEMGP_15040.
- CoA + Benzoyl acetyl-CoA <-> H+ + Acetyl-CoA + Benzoyl-CoA in the cytosol. rxn03796 (EC 2.3.1.9, 2.3.1.16), encoded by NOEMGP_10645 or NOEMGP_14215 or NOEMGP_15040.
- Acetyl-CoA + Acyl-CoA <-> CoA + 3-Oxoacyl-CoA in the cytosol. Acyl-CoA:acetyl-CoA C-acyltransferase (EC 2.3.1.9, 2.3.1.16), encoded by NOEMGP_10645 or NOEMGP_14215 or NOEMGP_15040.
- Acetyl-CoA + Lauroyl-CoA <-> CoA + 3-Oxotetradecanoyl-CoA in the cytosol. Lauroyl-CoA:acetyl-CoA C-acyltransferase (EC 2.3.1.9, 2.3.1.16), encoded by NOEMGP_10645 or NOEMGP_14215 or NOEMGP_15040.
- Acetyl-CoA + OPC6-CoA <-> CoA + 3-Oxo-OPC8-CoA in the cytosol. rxn07681 (EC 2.3.1.9, 2.3.1.16), encoded by NOEMGP_10645 or NOEMGP_14215 or NOEMGP_15040.
- Acetyl-CoA + OPC4-CoA <-> CoA + 3-Oxo-OPC6-CoA in the cytosol. rxn07685 (EC 2.3.1.9, 2.3.1.16), encoded by NOEMGP_10645 or NOEMGP_14215 or NOEMGP_15040.
- Acetyl-CoA + (+)-7-Isojasmonic acid CoA <-> CoA + 3-Oxo-OPC4-CoA in the cytosol. rxn07689 (EC 2.3.1.9, 2.3.1.16), encoded by NOEMGP_10645 or NOEMGP_14215 or NOEMGP_15040.
- Acetyl-CoA + (4Z,7Z,10Z,13Z,16Z,19Z)-Docosahexaenoyl-CoA <-> CoA + (6Z,9Z,12Z,15Z,18Z,21Z)-3-Oxotetracosahexa-6,9,12,15,18,21-enoyl-CoA in the cytosol. rxn07727 (EC 2.3.1.9, 2.3.1.16), encoded by NOEMGP_10645 or NOEMGP_14215 or NOEMGP_15040.
- Acetyl-CoA + (4Z,7Z,10Z,13Z,16Z)-Docosapentaenoyl-CoA <-> CoA + (6Z,9Z,12Z,15Z,18Z)-3-Oxotetracosapenta-6,9,12,15,18-enoyl-CoA in the cytosol. rxn07743 (EC 2.3.1.9, 2.3.1.16), encoded by NOEMGP_10645 or NOEMGP_14215 or NOEMGP_15040.
- CoA + 7-Methyl-3-oxo-6-octenoyl-CoA <-> Acetyl-CoA + 5-Methylhex-4-enoyl-CoA in the cytosol. 7-methyl-3-oxo-6-octenoyl-CoA:acetyl-CoA C-acyltransferase (EC 2.3.1.9, 2.3.1.16), encoded by NOEMGP_10645 or NOEMGP_14215 or NOEMGP_15040.
- CoA + 5-Methyl-3-oxo-4-hexenoyl-CoA <-> H+ + Acetyl-CoA + Dimethylacryloyl-CoA in the cytosol. 3-methylcrotonyl-CoA:acetyl-CoA C-acyltransferase (EC 2.3.1.9, 2.3.1.16), encoded by NOEMGP_10645 or NOEMGP_14215 or NOEMGP_15040.
- CoA + 3alpha,7alpha-Dihydroxy-5beta-24-oxocholestanoyl-CoA -> Propionyl-CoA + Chenodeoxyglycocholoyl-CoA in the cytosol. acetyl-CoA C-acyltransferase, putative / 3-ketoacyl-CoA thiolase, putative (EC 2.3.1.9, 2.3.1.16), encoded by NOEMGP_10645 or NOEMGP_14215 or NOEMGP_15040.
- CoA + 3-Oxostearoyl-CoA -> H+ + Acetyl-CoA + Palmitoyl-CoA in the cytosol. 3-ketoacyl-CoA thiolase (EC 2.3.1.9, 2.3.1.16), encoded by NOEMGP_10645 or NOEMGP_14215 or NOEMGP_15040.
- O2 + Palmitoyl-CoA -> H2O2 + (2E)-Hexadecenoyl-CoA in the cytosol. acyl-CoA oxidase (hexadecanoyl-CoA), peroxisomal (EC 1.3.3.6), encoded by NOEMGP_14465.
- H+ + O2 + strcoa -> H2O2 + (2E)-Octadecenoyl-CoA in the cytosol. acyl-CoA oxidase (octadecanoyl-CoA), peroxisomal (EC 1.3.3.6), encoded by NOEMGP_14465.
- O2 + Myristoyl-CoA -> H2O2 + (2E)-Tetradecenoyl-CoA in the cytosol. acyl-CoA oxidase (EC 1.3.3.6), encoded by NOEMGP_14465.
- O2 + Lauroyl-CoA -> H2O2 + (2E)-Dodecenoyl-CoA in the cytosol. acyl-CoA oxidase (dodecanoyl-CoA), peroxisomal (EC 1.3.3.6), encoded by NOEMGP_14465.
- O2 + Decanoyl-CoA -> H2O2 + (2E)-Decenoyl-CoA in the cytosol. acyl-CoA oxidase (decanoyl-CoA), peroxisomal (EC 1.3.3.6), encoded by NOEMGP_14465.

Genes: NOEMGP_10645, NOEMGP_14215, NOEMGP_15040, NOEMGP_14465